Methylglyoxal Metabolism in an organism or community that the file does not name
Subsystem of 153 (SBRG/bigg_models), a genome-scale metabolic model of an organism or community that the file does not name. It holds 9 reactions and 8 genes.

1. Aminoacetone:oxygen oxidoreductase(deaminating)(flavin-containing) (AACTOOR), EC 1.4.3.21, 1.4.3.4, 1.4.3.6
   H2O + O2 + Aminoacetone => Ammonium + Hydrogen peroxide + Methylglyoxal  (cytosol)

2. Aldose reductase (methylglyoxal) (ALR2), EC 1.1.1, 1.1.1.-
   NADPH + Methylglyoxal + H+ => NADP+ + Acetol  (cytosol)
   Genes: ETEC_3284 or ETEC_0197 or ETEC_1813 or ETEC_3275

3. Glyoxalase III (GLYOX3), EC 4.2.1.130
   H2O + Methylglyoxal => H+ + D-Lactate  (cytosol)

4. D-Lactaldehyde:NAD+ 1-oxidoreductase (LALDO2x), EC 1.1.1.78, 1.1.1.79
   H+ + NADH + Methylglyoxal => NAD+ + D-Lactaldehyde  (cytosol)
   Genes: ETEC_4214

5. Lacaldehyde reductase (R-propane-1,2-diol forming) (LCARR), EC 1.1.1.77
   D-Lactaldehyde + NADH + H+ <=> NAD+ + (R)-Propane-1,2-diol  (cytosol)

6. L-Lactaldehyde:NADP+ 1-oxidoreductase (LALDO3), EC 1.1.1.283, 1.2.1.49
   NADPH + H+ + Methylglyoxal => L-Lactaldehyde + NADP+  (cytosol)

7. Lactoylglutathione lyase (LGTHL), EC 4.4.1.5
   Methylglyoxal + Reduced glutathione => (R)-S-Lactoylglutathione  (cytosol)
   Genes: ETEC_1686

8. Hydroxyacylglutathione hydrolase (GLYOX), EC 3.1.2.6
   H2O + (R)-S-Lactoylglutathione => Reduced glutathione + H+ + D-Lactate  (cytosol)
   Genes: ETEC_0202

9. Methylglyoxal synthase (MGSA), EC 4.2.3.3
   Dihydroxyacetone phosphate => Methylglyoxal + Phosphate  (cytosol)
   Genes: ETEC_1033

Genes: ETEC_3284, ETEC_0197, ETEC_1813, ETEC_3275, ETEC_0202, ETEC_4214, ETEC_1686, ETEC_1033